One subsystem of AGORA2 Escherichia coli BW25113, a genome-scale metabolic model of Escherichia coli BW25113, version 2.01: 23 reactions and 18 genes.

reaction | equation | compartment | EC | gene rule | PMID
Carbamoyl-Phosphate Synthase (Glutamine-Hydrolysing) | 2 ATP + L-glutamine + Water + Bicarbonate → 2 ADP + Carbamoyl phosphate + L-glutamate + 2 proton + hydrogenphosphate | cytosol | 6.3.5.5 | BW25113_RS00165 and BW25113_RS00170 | -
aspartate carbamoyltransferase | L-aspartate + Carbamoyl phosphate → N-Carbamoyl-L-aspartate + proton + hydrogenphosphate | cytosol | 2.1.3.2 | BW25113_RS22045 or BW25113_RS22040 | -
Dihydroorotase | (S)-dihydroorotate + Water ⇌ N-Carbamoyl-L-aspartate + proton | cytosol | 3.5.2.3 | BW25113_RS05535 | -
CTP Synthase (Glutamine) | ATP + L-glutamine + Water + UTP → ADP + CTP + L-glutamate + 2 proton + hydrogenphosphate | cytosol | 6.3.4.2 | BW25113_RS14460 | -
dihydoorotic acid dehydrogenase (quinone8) | (S)-dihydroorotate + Ubiquinone-8 → Orotate + Ubiquinol-8 | cytosol | 1.3.5.2 | BW25113_RS04900 | -
Orotidine-5-phosphate pyrophosphate phosphoribosyltransferase | Orotate + 5-Phospho-alpha-D-ribose 1-diphosphate → Orotidine 5-phosphate + Diphosphate | cytosol | 2.4.2.10 | BW25113_RS18910 | -
Orotidine-5-Phosphate Decarboxylase | proton + Orotidine 5-phosphate → Carbon dioxide + UMP | cytosol | 4.1.1.23 | BW25113_RS06700 | -
dihydroorotic acid (menaquinone-8) | (S)-dihydroorotate + Menaquinone 8 → Menaquinol 8 + Orotate | cytosol | 1.3.5.2 | BW25113_RS04900 | -
Uridine Kinase (ATP:Uridine) | ATP + Uridine → ADP + proton + UMP | cytosol | 2.7.1.213, 2.7.1.48 | BW25113_RS10785 | -
cytidine kinase (dCTP:Cytidine) | Cytidine + dCTP → CMP + dCDP + proton | cytosol | 2.7.1.48 | BW25113_RS10785 | -
cytidine kinase (dUTP:Cytidine) | Cytidine + dUTP → CMP + dUDP + proton | cytosol | 2.7.1.48 | BW25113_RS10785 | -
cytidine kinase (dATP:Cytidine) | Cytidine + dATP → CMP + dADP + proton | cytosol | 2.7.1.48 | BW25113_RS10785 | -
cytidine kinase (dGTP:Cytidine) | Cytidine + dGTP → CMP + dGDP + proton | cytosol | 2.7.1.48 | BW25113_RS10785 | -
cytidine kinase (dTTP:Cytidine) | Cytidine + dTTP → CMP + dTDP + proton | cytosol | 2.7.1.48 | BW25113_RS10785 | -
uridine kinase (GTP:Uridine) | GTP + Uridine → GDP + proton + UMP | cytosol | 2.7.1.48 | BW25113_RS10785 | -
uridine kinase (ITP:Uridine) | ITP(3-) + Uridine → proton + IDP(3-) + UMP | cytosol | 2.7.1.48 | BW25113_RS10785 | -
uridine kinase (UTP:Uridine) | Uridine + UTP → proton + UDP + UMP | cytosol | 2.7.1.48 | BW25113_RS10785 | -
uridine kinase (dCTP:Uridine) | dCTP + Uridine → dCDP + proton + UMP | cytosol | 2.7.1.48 | BW25113_RS10785 | -
uridine kinase (dUTP:Uridine) | dUTP + Uridine → dUDP + proton + UMP | cytosol | 2.7.1.48 | BW25113_RS10785 | -
uridine kinase (dATP:Uridine) | dATP + Uridine → dADP + proton + UMP | cytosol | 2.7.1.48 | BW25113_RS10785 | -
uridine kinase (dGTP:Uridine) | dGTP + Uridine → dGDP + proton + UMP | cytosol | 2.7.1.48 | BW25113_RS10785 | -
uridine kinase (dTTP:Uridine) | dTTP + Uridine → dTDP + proton + UMP | cytosol | 2.7.1.48 | BW25113_RS10785 | -
yUMP synthetase | alpha-D-Ribose 5-phosphate + uracil ⇌ Water + Pseudouridine 5-phosphate | cytosol | 4.2.1.70 | (BW25113_RS12105 and BW25113_RS16415) or (BW25113_RS13550 and BW25113_RS05655 and BW25113_RS05905 and BW25113_RS00295 and BW25113_RS11395 and BW25113_RS06610) | -

Subsystem: Pyrimidine synthesis